A KEGG organism pathway
Organism: Providencia stuartii 2017-45-35 (Prokaryotes > Bacteria > Enterobacteria > Providencia)
Derived from the reference map by orthology, which does not show that the pathway is active here.

Reactions
UDP-N-acetyl-alpha-D-glucosamine => UDP-N-acetyl-3-(1-carboxyvinyl)-D-glucosamine. Phosphoenolpyruvate + UDP-N-acetyl-alpha-D-glucosamine <=> UDP-N-acetyl-3-(1-carboxyvinyl)-D-glucosamine + Orthophosphate (R00660, EC 2.5.1.7). Catalysed by UDP-N-acetylglucosamine 1-carboxyvinyltransferase: murA (OI982_09575).
UDP-N-acetyl-3-(1-carboxyvinyl)-D-glucosamine => UDP-N-acetylmuramate. UDP-N-acetylmuramate + NAD+ <=> UDP-N-acetyl-3-(1-carboxyvinyl)-D-glucosamine + NADH + H+ (R03191, EC 1.3.1.98). Catalysed by UDP-N-acetylmuramate dehydrogenase: murB (OI982_11895).
UDP-N-acetylmuramate => UDP-N-acetylmuramoyl-L-alanine. ATP + UDP-N-acetylmuramate + L-Alanine <=> ADP + Orthophosphate + UDP-N-acetylmuramoyl-L-alanine (R03193, EC 6.3.2.8). Catalysed by UDP-N-acetylmuramate--alanine ligase: murC (OI982_19585).
UDP-N-acetylmuramoyl-L-alanine => UDP-N-acetylmuramoyl-L-alanyl-D-glutamate. ATP + UDP-N-acetylmuramoyl-L-alanine + D-Glutamate <=> ADP + Orthophosphate + UDP-N-acetylmuramoyl-L-alanyl-D-glutamate (R02783, EC 6.3.2.9). Catalysed by UDP-N-acetylmuramoylalanine--D-glutamate ligase: murD (OI982_19570).
UDP-N-acetylmuramoyl-L-alanyl-gamma-D-glutamyl-L-lysine + D-Alanyl-D-alanine => UDPMurNAc(oyl-L-Ala-D-gamma-Glu-L-Lys-D-Ala-D-Ala). ATP + UDP-N-acetylmuramoyl-L-alanyl-gamma-D-glutamyl-L-lysine + D-Alanyl-D-alanine <=> ADP + Orthophosphate + UDPMurNAc(oyl-L-Ala-D-gamma-Glu-L-Lys-D-Ala-D-Ala) (R04573, EC 6.3.2.10). Catalysed by UDP-N-acetylmuramoyl-tripeptide--D-alanyl-D-alanine ligase: murF (OI982_19560).
UDPMurNAc(oyl-L-Ala-D-gamma-Glu-L-Lys-D-Ala-D-Ala) + di-trans,poly-cis-Undecaprenyl phosphate => MurAc(oyl-L-Ala-D-gamma-Glu-L-Lys-D-Ala-D-Ala)-diphospho-undecaprenol. UDPMurNAc(oyl-L-Ala-D-gamma-Glu-L-Lys-D-Ala-D-Ala) + di-trans,poly-cis-Undecaprenyl phosphate <=> UMP + MurAc(oyl-L-Ala-D-gamma-Glu-L-Lys-D-Ala-D-Ala)-diphospho-undecaprenol (R05629, EC 2.7.8.13). Catalysed by phospho-N-acetylmuramoyl-pentapeptide-transferase: mraY (OI982_19565).
MurAc(oyl-L-Ala-D-gamma-Glu-L-Lys-D-Ala-D-Ala)-diphospho-undecaprenol => Undecaprenyl-diphospho-N-acetylmuramoyl-(N-acetylglucosamine)-L-alanyl-gamma-D-glutamyl-L-lysyl-D-alanyl-D-alanine. MurAc(oyl-L-Ala-D-gamma-Glu-L-Lys-D-Ala-D-Ala)-diphospho-undecaprenol + UDP-N-acetyl-alpha-D-glucosamine <=> Undecaprenyl-diphospho-N-acetylmuramoyl-(N-acetylglucosamine)-L-alanyl-gamma-D-glutamyl-L-lysyl-D-alanyl-D-alanine + UDP (R05662, EC 2.4.1.227). Catalysed by UDP-N-acetylglucosamine--N-acetylmuramyl-(pentapeptide) pyrophosphoryl-undecaprenol N-acetylglucosamine transferase: murG (OI982_19580).
UDP-N-acetylmuramoyl-L-alanyl-D-glutamate => UDP-N-acetylmuramoyl-L-alanyl-gamma-D-glutamyl-meso-2,6-diaminopimelate. ATP + UDP-N-acetylmuramoyl-L-alanyl-D-glutamate + meso-2,6-Diaminoheptanedioate <=> ADP + Orthophosphate + UDP-N-acetylmuramoyl-L-alanyl-gamma-D-glutamyl-meso-2,6-diaminopimelate (R02788, EC 6.3.2.13). Catalysed by UDP-N-acetylmuramoyl-L-alanyl-D-glutamate--2,6-diaminopimelate ligase: murE (OI982_19555).
UDP-N-acetylmuramoyl-L-alanyl-gamma-D-glutamyl-meso-2,6-diaminopimelate + D-Alanyl-D-alanine => UDP-N-acetylmuramoyl-L-alanyl-D-glutamyl-6-carboxy-L-lysyl-D-alanyl-D-alanine. ATP + UDP-N-acetylmuramoyl-L-alanyl-gamma-D-glutamyl-meso-2,6-diaminopimelate + D-Alanyl-D-alanine <=> ADP + Orthophosphate + UDP-N-acetylmuramoyl-L-alanyl-D-glutamyl-6-carboxy-L-lysyl-D-alanyl-D-alanine (R04617, EC 6.3.2.10). Catalysed by UDP-N-acetylmuramoyl-tripeptide--D-alanyl-D-alanine ligase: murF.
UDP-N-acetylmuramoyl-L-alanyl-D-glutamyl-6-carboxy-L-lysyl-D-alanyl-D-alanine + di-trans,poly-cis-Undecaprenyl phosphate => Undecaprenyl-diphospho-N-acetylmuramoyl-L-alanyl-D-glutamyl-meso-2,6-diaminopimeloyl-D-alanyl-D-alanine. UDP-N-acetylmuramoyl-L-alanyl-D-glutamyl-6-carboxy-L-lysyl-D-alanyl-D-alanine + di-trans,poly-cis-Undecaprenyl phosphate <=> UMP + Undecaprenyl-diphospho-N-acetylmuramoyl-L-alanyl-D-glutamyl-meso-2,6-diaminopimeloyl-D-alanyl-D-alanine (R05630, EC 2.7.8.13). Catalysed by phospho-N-acetylmuramoyl-pentapeptide-transferase: mraY.
Undecaprenyl-diphospho-N-acetylmuramoyl-L-alanyl-D-glutamyl-meso-2,6-diaminopimeloyl-D-alanyl-D-alanine => Undecaprenyl-diphospho-N-acetylmuramoyl-(N-acetylglucosamine)-L-alanyl-D-glutamyl-meso-2,6-diaminopimeloyl-D-alanyl-D-alanine. Undecaprenyl-diphospho-N-acetylmuramoyl-L-alanyl-D-glutamyl-meso-2,6-diaminopimeloyl-D-alanyl-D-alanine + UDP-N-acetyl-alpha-D-glucosamine <=> Undecaprenyl-diphospho-N-acetylmuramoyl-(N-acetylglucosamine)-L-alanyl-D-glutamyl-meso-2,6-diaminopimeloyl-D-alanyl-D-alanine + UDP (R05032, EC 2.4.1.227). Catalysed by UDP-N-acetylglucosamine--N-acetylmuramyl-(pentapeptide) pyrophosphoryl-undecaprenol N-acetylglucosamine transferase: murG.
UDP-N-acetyl-3-(1-carboxyvinyl)-D-glucosamine => UDP-N-acetylmuramate. UDP-N-acetylmuramate + NADP+ <=> UDP-N-acetyl-3-(1-carboxyvinyl)-D-glucosamine + NADPH + H+ (R03192, EC 1.3.1.98). Catalysed by UDP-N-acetylmuramate dehydrogenase: murB.
D-Alanine <=> D-Alanyl-D-alanine. ATP + 2 D-Alanine <=> ADP + Orthophosphate + D-Alanyl-D-alanine (R01150, EC 6.3.2.4). Catalysed by D-alanine-D-alanine ligase: OI982_19590, ddlA (OI982_02535).
trans,trans-Farnesyl diphosphate => di-trans,poly-cis-Undecaprenyl diphosphate. trans,trans-Farnesyl diphosphate + 8 Isopentenyl diphosphate <=> di-trans,poly-cis-Undecaprenyl diphosphate + 8 Diphosphate (R06447, EC 2.5.1.31). Catalysed by undecaprenyl diphosphate synthase: uppS (OI982_07735).
di-trans,poly-cis-Undecaprenyl diphosphate => di-trans,poly-cis-Undecaprenyl phosphate. di-trans,poly-cis-Undecaprenyl diphosphate + H2O <=> di-trans,poly-cis-Undecaprenyl phosphate + Orthophosphate (R05627, EC 3.6.1.27). Catalysed by undecaprenyl-diphosphatase: ybjG (OI982_06415).

Other genes on the map
mtgA (OI982_09510): monofunctional biosynthetic peptidoglycan transglycosylase [K03814; EC 2.4.99.28]
mrcA (OI982_13145): peptidoglycan glycosyltransferase/peptidoglycan DD-transpeptidase MrcA [K05366; EC 2.4.99.28, 3.4.16.4]
mrcB (OI982_18710): bifunctional glycosyl transferase/transpeptidase [K05365; EC 2.4.99.28, 3.4.16.4]
pbpC (OI982_20355): peptidoglycan glycosyltransferase PbpC [K05367; EC 2.4.99.28]
mrdA (OI982_07430): peptidoglycan DD-transpeptidase MrdA [K05515; EC 3.4.16.4]
ftsI (OI982_19550): peptidoglycan glycosyltransferase FtsI [K03587; EC 3.4.16.4]
OI982_06450: serine hydrolase [K07258; EC 3.4.16.4]
dacA (OI982_07445): D-alanyl-D-alanine carboxypeptidase DacA [K07258; EC 3.4.16.4]
dacB (OI982_11025): serine-type D-Ala-D-Ala carboxypeptidase [K07259; EC 3.4.16.4, 3.4.21.-]

This pathway is Peptidoglycan biosynthesis - Providencia stuartii 2017-45-35.
KEGG pathway ptha00550
Class: Metabolism > Glycan biosynthesis and metabolism
